One subsystem of NT5068 (franciscozorrilla/melanie_screen_GEMs), a genome-scale metabolic model of an organism or community that the file does not name: 17 reactions and 14 genes.
The model file names no subsystems; reactions are grouped by the subsystem or pathway that their identifiers have in BiGG, VMH, KEGG or MetaCyc, so a group may be only a fragment of its pathway.

1. Acetolactate synthase, EC 2.2.1.6
   H+ + 2 Pyruvate => (S)-2-Acetolactate + CO2  (cytosol)
   Genes: NZ_CP019962_1_2010 or NZ_CP019962_1_2011 or NZ_CP019962_1_2293 or NZ_CP019962_1_3995 or (NZ_CP019962_1_2011 and NZ_CP019962_1_3995) or (NZ_CP019962_1_2293 and NZ_CP019962_1_3995)

2. Ketol-acid reductoisomerase (2,3-dihydroxy-3-methylbutanoate), EC 1.1.1.86
   (R)-2,3-Dihydroxy-3-methylbutanoate + Nicotinamide adenine dinucleotide phosphate <=> (S)-2-Acetolactate + H+ + Nicotinamide adenine dinucleotide phosphate - reduced  (cytosol)
   Genes: NZ_CP019962_1_4001

3. Dihydroxy-acid dehydratase (2,3-dihydroxy-3-methylbutanoate), EC 4.2.1.9
   (R)-2,3-Dihydroxy-3-methylbutanoate => 3-Methyl-2-oxobutanoate + H2O  (cytosol)
   Genes: NZ_CP019962_1_3996

4. 2-isopropylmalate synthase, EC 2.3.3.13
   3-Methyl-2-oxobutanoate + Acetyl-CoA + H2O => 3-Carboxy-3-hydroxy-4-methylpentanoate + Coenzyme A + H+  (cytosol)
   Genes: NZ_CP019962_1_1344 or NZ_CP019962_1_4000

5. 2-isopropylmalate hydratase, EC 4.2.1.33
   2-Isopropylmaleate + H2O <=> 3-Carboxy-3-hydroxy-4-methylpentanoate  (cytosol)
   Genes: NZ_CP019962_1_3998 and NZ_CP019962_1_3999

6. Valine dehydrogenase, EC 1.4.1.23, 1.4.1.9
   H2O + Nicotinamide adenine dinucleotide + L-Valine <=> 3-Methyl-2-oxobutanoate + H+ + Nicotinamide adenine dinucleotide - reduced + Ammonium  (cytosol)
   Genes: NZ_CP019962_1_1813

7. Valine transaminase, EC 2.6.1.6
   2-Oxoglutarate + L-Valine <=> 3-Methyl-2-oxobutanoate + L-Glutamate  (cytosol)
   Genes: NZ_CP019962_1_823

8. Isoleucine transaminase, EC 2.6.1.42
   2-Oxoglutarate + L-Isoleucine <=> (S)-3-Methyl-2-oxopentanoate + L-Glutamate  (cytosol)
   Genes: NZ_CP019962_1_823

9. Leucine transaminase, EC 2.6.1.67
   2-Oxoglutarate + L-Leucine <=> 4-Methyl-2-oxopentanoate + L-Glutamate  (cytosol)
   Genes: NZ_CP019962_1_823

10. L leucine dehydrogenase, EC 1.4.1.9
   H2O + L-Leucine + Nicotinamide adenine dinucleotide <=> 4-Methyl-2-oxopentanoate + H+ + Nicotinamide adenine dinucleotide - reduced + Ammonium  (cytosol)
   Genes: NZ_CP019962_1_1813

11. 3-isopropylmalate dehydrogenase, EC 1.1.1.85
   3-Carboxy-2-hydroxy-4-methylpentanoate + Nicotinamide adenine dinucleotide => 3-Carboxy-4-methyl-2-oxopentanoate + H+ + Nicotinamide adenine dinucleotide - reduced  (cytosol)
   Genes: NZ_CP019962_1_3997

12. 2-Oxo-4-methyl-3-carboxypentanoate decarboxylation, EC 1.1.1.85
   3-Carboxy-4-methyl-2-oxopentanoate + H+ => 4-Methyl-2-oxopentanoate + CO2  (cytosol)
   Genes: none (spontaneous)

13. 3-isopropylmalate dehydratase, EC 4.2.1.33
   3-Carboxy-2-hydroxy-4-methylpentanoate <=> 2-Isopropylmaleate + H2O  (cytosol)
   Genes: NZ_CP019962_1_3998 and NZ_CP019962_1_3999

14. L-threonine deaminase, EC 4.3.1.19
   L-Threonine => 2-Oxobutanoate + Ammonium  (cytosol)
   Genes: NZ_CP019962_1_3501

15. 2-aceto-2-hydroxybutanoate synthase, EC 2.2.1.6
   2-Oxobutanoate + H+ + Pyruvate => (S)-2-Aceto-2-hydroxybutanoate + CO2  (cytosol)
   Genes: NZ_CP019962_1_2011 or NZ_CP019962_1_2293 or NZ_CP019962_1_3995 or (NZ_CP019962_1_2010 and NZ_CP019962_1_2011) or (NZ_CP019962_1_2011 and NZ_CP019962_1_3995) or (NZ_CP019962_1_2293 and NZ_CP019962_1_3995)

16. Ketol-acid reductoisomerase (2-Acetolactate), EC 1.1.1.86
   (S)-2-Aceto-2-hydroxybutanoate + H+ + Nicotinamide adenine dinucleotide phosphate - reduced <=> (R)-2,3-Dihydroxy-3-methylpentanoate + Nicotinamide adenine dinucleotide phosphate  (cytosol)
   Genes: NZ_CP019962_1_4001

17. Dihydroxy-acid dehydratase (2,3-dihydroxy-3-methylpentanoate), EC 4.2.1.9
   (R)-2,3-Dihydroxy-3-methylpentanoate => (S)-3-Methyl-2-oxopentanoate + H2O  (cytosol)
   Genes: NZ_CP019962_1_3996

Genes: NZ_CP019962_1_2011, NZ_CP019962_1_2293, NZ_CP019962_1_3995, NZ_CP019962_1_2010, NZ_CP019962_1_3996, NZ_CP019962_1_823, NZ_CP019962_1_3997, NZ_CP019962_1_3998, NZ_CP019962_1_3999, NZ_CP019962_1_1344, NZ_CP019962_1_4000, NZ_CP019962_1_4001, NZ_CP019962_1_1813, NZ_CP019962_1_3501

Subsystem: Valine, leucine, and isoleucine metabolism